One subsystem of AGORA2 Streptococcus pneumoniae GA43380, a genome-scale metabolic model of Streptococcus pneumoniae GA43380, version 2.01: 6 reactions and 5 genes.

1. glutamate racemase, EC 5.1.1.3
   D-Glutamate ⇌ L-glutamate  (cytosol)
   Genes: 760819.3.1786.peg

2. L-Alanine Transaminase, EC 2.6.1.2
   2-Oxoglutarate + L-alanine ⇌ L-glutamate + Pyruvate  (cytosol)
   Genes: 760819.3.1913.peg

3. Glutamine Synthetase, EC 6.3.1.2
   ATP + L-glutamate + Ammonium → ADP + L-glutamine + H+ + phosphate  (cytosol)
   Genes: 760819.3.488_18.peg

4. L-Glutamate:NADP+ oxidoreductase (transaminating), EC 1.4.1.13
   2 L-glutamate + NADP+ ⇌ 2-Oxoglutarate + L-glutamine + H+ + NADPH  (cytosol)
   Genes: unknown gene and SPAR78_RS07650

5. glutamate dehydrogenase (NADP), EC 1.4.1.4
   L-glutamate + H2O + NADP+ ⇌ 2-Oxoglutarate + H+ + NADPH + Ammonium  (cytosol)
   Genes: 760819.3.1297_8.peg

6. 1-pyrroline-5-carboxylate dehydrogenase, EC 1.5.1.12
   1-Pyrroline-5-carboxylate + 2 H2O + NAD+ → L-glutamate + H+ + NADH  (cytosol)

Genes: 760819.3.1913.peg, 760819.3.488_18.peg, 760819.3.1297_8.peg, SPAR78_RS07650, 760819.3.1786.peg

Subsystem: Glutamate metabolism